One subsystem of rFASTCORMICS_Mouse_brain (BaloniLab/iMiceBrain), a genome-scale metabolic model of Mus musculus: 7 reactions and 4 genes.

1. Catalase, EC 1.11.1.21, 1.11.1.6
   2 Hydrogen Peroxide → Oxygen + 2 H2O  (mitochondrion)
   Genes: Cat

2. Superoxide dismutase, extracellular, EC 1.15.1.1
   2 H+ + 2 Superoxide → Hydrogen Peroxide + Oxygen  (extracellular)
   Genes: Sod3

3. Superoxide dismutase, EC 1.15.1.1
   2 H+ + 2 Superoxide → Oxygen + Hydrogen Peroxide  (mitochondrion)
   Genes: Sod2

4. Superoxide dismutase, nuclear, EC 1.15.1.1
   2 H+ + 2 Superoxide → Hydrogen Peroxide + Oxygen  (nucleus)
   Genes: Sod1

5. Superoxide dismutase, peroxisome, EC 1.15.1.1
   2 H+ + 2 Superoxide → Oxygen + Hydrogen Peroxide  (peroxisome)
   Genes: Sod1

6. Superoxide dismutase, EC 1.15.1.1
   2 H+ + 2 Superoxide → Oxygen + Hydrogen Peroxide  (cytoplasm)
   Genes: Sod1

7. Catalase
   2 Hydrogen Peroxide → Oxygen + 2 H2O  (endoplasmic_reticulum)

Genes: Cat, Sod3, Sod2, Sod1

Subsystem: ROS detoxification